One subsystem of Generated by homology with MetaCyc database (JunGeng/Microbiota-D3), a genome-scale metabolic model of Limosilactobacillus fermentum IFO 3956: 3 reactions and 3 genes.

reaction | equation | compartment | EC | gene rule | PMID
phosphoribosylaminemdashglycine ligase;phosphoribosylglycinamidine synthetase;phosphoribosylglycinamide ligase | 5-phospho-beta-D-ribosylamine + ATP + glycine → N1-(5-phospho-beta-D-ribosyl)glycinamide + ADP + H+ + phosphate | system | 6.3.4.13 | WP_012390756.1 | -
phosphoribosylformylglycinamidine cyclo-ligase;phosphoribosylformylglycinamide cyclo-ligase;phosphoribosylaminoimidazole synthetase | 2-(formamido)-N1-(5-phospho-beta-D-ribosyl)acetamidine + ATP → 5-amino-1-(5-phospho-beta-D-ribosyl)imidazole + ADP + H+ + phosphate | system | 6.3.3.1 | WP_012390753.1 | -
amidophosphoribosyltransferase;phosphoribosylpyrophosphate amidotransferase | 5-phospho-beta-D-ribosylamine + L-glutamate + diphosphate ⇌ L-glutamine + 5-phospho-alpha-D-ribose 1-diphosphate + H2O | system | 2.4.2.14 | WP_012390752.1 | -

Genes: WP_012390756.1, WP_012390753.1, WP_012390752.1

Subsystem: 5-aminoimidazole ribonucleotide biosynthesis II